Cardiolipin Biosynthesis CL(i-16:0/i-16:0/a-21:0/i-22:0) (PW467335)

Organism: Homo sapiens
Category: Metabolic

Summary:
Cardiolipin (CL) is an important component of the inner mitochondrial membrane where it constitutes about 20% of the total lipid composition. It is essential for the optimal function of numerous enzymes that are involved in mitochondrial energy metabolism (Wikipedia). Cardiolipin biosynthesis occurs mainly in the mitochondria, but there also exists an alternative synthesis route for CDP-diacylglycerol that takes place in the endoplasmic reticulum. This second route may supplement this pathway. All membrane-localized enzymes are coloured dark green in the image. First, dihydroxyacetone phosphate (or glycerone phosphate) from glycolysis is used by the cytosolic enzyme glycerol-3-phosphate dehydrogenase [NAD(+)] to synthesize sn-glycerol 3-phosphate. Second, the mitochondrial outer membrane enzyme glycerol-3-phosphate acyltransferase esterifies an acyl-group to the sn-1 position of sn-glycerol 3-phosphate to form 1-acyl-sn-glycerol 3-phosphate (lysophosphatidic acid or LPA). Third, the enzyme 1-acyl-sn-glycerol-3-phosphate acyltransferase converts LPA into phosphatidic acid (PA or 1,2-diacyl-sn-glycerol 3-phosphate) by esterifying an acyl-group to the sn-2 position of the glycerol backbone. PA is then transferred to the inner mitochondrial membrane to continue cardiolipin synthesis. Fourth, magnesium-dependent phosphatidate cytidylyltransferase catalyzes the conversion of PA into CDP-diacylglycerol. Fifth, CDP-diacylglycerol--glycerol-3-phosphate 3-phosphatidyltransferase synthesizes phosphatidylglycerophosphate (PGP). Sixth, phosphatidylglycerophosphatase and protein-tyrosine phosphatase dephosphorylates PGP to form phosphatidylglycerol (PG). Last, cardiolipin synthase catalyzes the synthesis of cardiolipin by transferring a phosphatidyl group from a second CDP-diacylglycerol to PG. It requires a divalent metal cation cofactor.

Reactions among these elements:
1. Dihydroxyacetone phosphate + NADH => Glycerol 3-phosphate + NAD; catalyst: Glycerol-3-phosphate dehydrogenase [NAD(+)], cytoplasmic (GPD1)

Proteins:
Glycerol-3-phosphate dehydrogenase [NAD(+)], cytoplasmic (GPD1, P21695); 1-Acyl-sn-glycerol-3-phosphate acyltransferase epsilon (AGPAT5, Q9NUQ2); Phosphatidate cytidylyltransferase 2 (CDS2, O95674); CDP-diacylglycerol--glycerol-3-phosphate 3-phosphatidyltransferase, mitochondrial (PGS1, Q32NB8); Phosphatidylglycerophosphatase and protein-tyrosine phosphatase 1 (PTPMT1, Q8WUK0); Cardiolipin synthase (CRLS1, Q9UJA2); Glycerol-3-phosphate acyltransferase

Genes in the diagram:
GPAM

Metabolites:
CDP-DG(a-21:0/i-22:0); CDP-DG(i-16:0/i-16:0); Coenzyme A; Cytidine monophosphate; Cytidine triphosphate; Dihydroxyacetone phosphate; Glycerol 3-phosphate; Hydrogen Ion; Isohexadecanoyl-CoA; NAD; NADH; PG(16:0/16:0); Phosphate; Pyrophosphate; Water

References:
PMID 16678169, PMID 21173190, PMID 22409430, PMID 16460752